blankName (saracardoso/Metabolic_Models): Transport reactions (part 11 of 20)
Organism: Homo sapiens
4034 reactions and 586 genes.

reaction | equation | compartment | EC | gene rule | PMID
Transport of 5, 6-Dihydrothymine, Diffusion | dihydrothymine [cytosol] <=> dihydrothymine [extracellular] | several | 3.1.1.4 | - | -
MAR05022 | NH4+ [cytosol] => NH4+ [mitochondria] | several | - | RHAG or RHBG or RHCG | - Closed in the default model.
MAR05036 | guanosine [mitochondria] => guanosine [cytosol] | several | - | SLC29A1 | 12838422, 12006583, 14747464, 16595656, 17187757, 17279066, 7479738
MAR05037 | guanosine [cytosol] => guanosine [extracellular] | several | - | SLC29A1 or SLC29A2 | 12838422, 12006583, 14747464, 16595656, 17187757, 17279066, 7479738 Closed in the default model.
MAR05129 | guanosine [extracellular] + Na+ [extracellular] => guanosine [cytosol] + Na+ [cytosol] | several | - | SLC28A2 or SLC28A3 | 12856181, 10772724 Closed in the default model.
MAR07729 | guanosine [cytosol] <=> guanosine [lysosome] | several | - | SLC29A3 | -
Guanosine Transport in via Proton Symport Reversible | guanosine [extracellular] + H+ [extracellular] <=> guanosine [cytosol] + H+ [cytosol] | several | - | SLC28A3 | -
MAR06360 | guanosine [extracellular] + 2 Na+ [extracellular] => guanosine [cytosol] + 2 Na+ [cytosol] | several | - | SLC28A3 | 12856181 Closed in the default model.
MAR05043 | Pi [cytosol] + H+ [inner mitochondria] => H+ [mitochondria] + Pi [mitochondria] | several | - | SLC25A3 | 14598172, 18406340, 2670944, 8132483
MAR05222 | mitoApo-[ACP] [cytosol] => mitoApo-[ACP] [mitochondria] | several | - | - | - Closed in the default model.
MAR05225 | STAR [mitochondria] => STAR [cytosol] | several | - | - | - Closed in the default model.
MAR05224 | STAR [cytosol] => STAR [lysosome] | several | - | - | - Closed in the default model.
MAR05304 | dTMP [cytosol] => dTMP [mitochondria] | several | - | - | 17124168 Closed in the default model.
MAR05361 | propanoyl-CoA [cytosol] <=> propanoyl-CoA [mitochondria] | several | - | - | -
MAR06328 | ADP [cytosol] + ATP [mitochondria] <=> ADP [mitochondria] + ATP [cytosol] | several | - | SLC25A5 or SLC25A4 or SLC25A6 | 1459, 18406340, 8132483, 14598172
MAR06338 | ATP [mitochondria] + dATP [cytosol] => ATP [cytosol] + dATP [mitochondria] | several | - | SLC25A19 | 14598172
MAR06339 | ATP [mitochondria] + dGTP [cytosol] => ATP [cytosol] + dGTP [mitochondria] | several | - | SLC25A19 | 14598172
MAR06340 | ATP [mitochondria] + dUTP [cytosol] => ATP [cytosol] + dUTP [mitochondria] | several | - | SLC25A19 | 14598172
MAR06341 | ADP [mitochondria] + dATP [cytosol] => ADP [cytosol] + dATP [mitochondria] | several | - | SLC25A19 | 14598172
MAR06342 | ADP [mitochondria] + dGTP [cytosol] => ADP [cytosol] + dGTP [mitochondria] | several | - | SLC25A19 | 14598172
MAR06343 | ADP [mitochondria] + dUTP [cytosol] => ADP [cytosol] + dUTP [mitochondria] | several | - | SLC25A19 | 14598172
MAR06438 | 3-carboxy-alpha-chromanol [cytosol] <=> 3-carboxy-alpha-chromanol [mitochondria] | several | - | - | -
MAR06454 | gamma-carboxyethyl-hydroxychroman [mitochondria] => gamma-carboxyethyl-hydroxychroman [cytosol] | several | - | - | -
MAR06469 | 13-carboxy-gamma-tocopherol [cytosol] => 13-carboxy-gamma-tocopherol [mitochondria] | several | - | - | -
MAR06513 | FAD [mitochondria] + FADH2 [cytosol] <=> FAD [cytosol] + FADH2 [mitochondria] | several | - | - | -
MAR06517 | hydrogen-cyanide [cytosol] <=> hydrogen-cyanide [mitochondria] | several | - | - | -
MAR06890 | 4-hydroxybenzoate [cytosol] <=> 4-hydroxybenzoate [mitochondria] | several | - | - | -
MAR06902 | all-trans-decaprenyl-diphosphate [cytosol] <=> all-trans-decaprenyl-diphosphate [mitochondria] | several | - | - | -
MAR07638 | H+ [cytosol] => H+ [mitochondria] | several | - | SLC25A14 or UCP1 or SLC25A27 or UCP3 or UCP2 | -
MAR07708 | glyoxalate [cytosol] => glyoxalate [mitochondria] | several | - | - | - Closed in the default model.
MAR07757 | succinyl-CoA [cytosol] + H+ [inner mitochondria] => H+ [mitochondria] + succinyl-CoA [mitochondria] | several | - | DBI | -
MAR07769 | SAH [cytosol] + SAM [mitochondria] <=> SAH [mitochondria] + SAM [cytosol] | several | - | SLC25A26 | 14674884
MAR07833 | ATP [mitochondria] + dTTP [cytosol] => ATP [cytosol] + dTTP [mitochondria] | several | - | SLC25A19 | -
MAR07834 | ADP [mitochondria] + dTTP [cytosol] => ADP [cytosol] + dTTP [mitochondria] | several | - | SLC25A19 | -
MAR07845 | ADP [mitochondria] + dCTP [cytosol] => ADP [cytosol] + dCTP [mitochondria] | several | - | SLC25A19 | -
MAR07846 | ATP [mitochondria] + dCTP [cytosol] => ATP [cytosol] + dCTP [mitochondria] | several | - | SLC25A19 | -
MAR07914 | 10-formyl-THF-glu(5) [mitochondria] => 10-formyl-THF-glu(5) [cytosol] | several | - | - | - Closed in the default model.
MAR07915 | 10-formyl-THF-glu(5) [cytosol] => 10-formyl-THF-glu(5) [lysosome] | several | - | - | - Closed in the default model.
MAR07917 | 10-formyl-THF-glu(6) [mitochondria] => 10-formyl-THF-glu(6) [cytosol] | several | - | - | - Closed in the default model.
MAR07918 | 10-formyl-THF-glu(6) [cytosol] => 10-formyl-THF-glu(6) [lysosome] | several | - | - | - Closed in the default model.
MAR07923 | 10-formyl-THF-glu(7) [mitochondria] => 10-formyl-THF-glu(7) [cytosol] | several | - | - | - Closed in the default model.
MAR07924 | 10-formyl-THF-glu(7) [cytosol] => 10-formyl-THF-glu(7) [lysosome] | several | - | - | - Closed in the default model.
MAR07995 | vitamin D2 [cytosol] <=> vitamin D2 [mitochondria] | several | - | - | -
MAR07998 | 25-hydroxyvitamin D2 [cytosol] <=> 25-hydroxyvitamin D2 [mitochondria] | several | - | - | -
MAR08000 | (24R)-24,25-dihydroxycalciol [mitochondria] => (24R)-24,25-dihydroxycalciol [cytosol] | several | - | - | - Closed in the default model.
MAR08007 | (24R)-24,25-dihydroxycalciol [cytosol] => (24R)-24,25-dihydroxycalciol [extracellular] | several | - | - | - Closed in the default model.
MAR08001 | 24R,25-dihyoxyvitamin D2 [mitochondria] => 24R,25-dihyoxyvitamin D2 [cytosol] | several | - | - | -
MAR08002 | 24R,25-dihyoxyvitamin D2 [cytosol] => 24R,25-dihyoxyvitamin D2 [extracellular] | several | - | - | -
MAR08009 | calcidiol [cytosol] <=> calcidiol [mitochondria] | several | - | - | -
MAR08089 | L-3-amino-isobutanoate [mitochondria] => L-3-amino-isobutanoate [cytosol] | several | - | ABAT | -
MAR08090 | L-3-amino-isobutanoate [cytosol] => L-3-amino-isobutanoate [extracellular] | several | - | - | -
3-Amino-Isobutyrate Transport, Sodium Symport | L-3-amino-isobutanoate [extracellular] + 2 Na+ [extracellular] => L-3-amino-isobutanoate [cytosol] + 2 Na+ [cytosol] | several | - | - | 21501141, 15058382, 18195088 Closed in the default model.
3-Amino-Isobutyrate Transport, Proton Symport | H+ [extracellular] + L-3-amino-isobutanoate [extracellular] => H+ [cytosol] + L-3-amino-isobutanoate [cytosol] | several | - | - | 21501141, 15058382, 18195088 Closed in the default model.
MAR08120 | pentaglutamyl-folate(THF) [mitochondria] => pentaglutamyl-folate(THF) [cytosol] | several | - | - | - Closed in the default model.
MAR08119 | pentaglutamyl-folate(THF) [cytosol] => pentaglutamyl-folate(THF) [lysosome] | several | - | - | - Closed in the default model.
MAR08122 | hexaglutamyl-folate(DHF) [mitochondria] => hexaglutamyl-folate(DHF) [cytosol] | several | - | - | - Closed in the default model.
MAR08121 | hexaglutamyl-folate(DHF) [cytosol] => hexaglutamyl-folate(DHF) [lysosome] | several | - | - | - Closed in the default model.
MAR08124 | hexaglutamyl-folate(THF) [mitochondria] => hexaglutamyl-folate(THF) [cytosol] | several | - | - | - Closed in the default model.
MAR08123 | hexaglutamyl-folate(THF) [cytosol] => hexaglutamyl-folate(THF) [lysosome] | several | - | - | - Closed in the default model.
MAR08126 | heptaglutamyl-folate(DHF) [mitochondria] => heptaglutamyl-folate(DHF) [cytosol] | several | - | - | - Closed in the default model.
MAR08125 | heptaglutamyl-folate(DHF) [cytosol] => heptaglutamyl-folate(DHF) [lysosome] | several | - | - | - Closed in the default model.
MAR08128 | heptaglutamyl-folate(THF) [mitochondria] => heptaglutamyl-folate(THF) [cytosol] | several | - | - | - Closed in the default model.
MAR08127 | heptaglutamyl-folate(THF) [cytosol] => heptaglutamyl-folate(THF) [lysosome] | several | - | - | - Closed in the default model.
MAR08356 | acetaldehyde [cytosol] <=> acetaldehyde [mitochondria] | several | - | - | -
MAR08411 | O2- [cytosol] => O2- [mitochondria] | several | - | - | - Closed in the default model.
MAR08505 | lactaldehyde [cytosol] <=> lactaldehyde [mitochondria] | several | - | - | -
MAR08510 | (R)-S-lactoylglutathione [cytosol] <=> (R)-S-lactoylglutathione [mitochondria] | several | - | - | -
MAR08562 | indole-3-acetaldehyde [cytosol] <=> indole-3-acetaldehyde [mitochondria] | several | - | - | -
MAR08614 | cob(II)alamin [cytosol] => cob(II)alamin [mitochondria] | several | - | MMAA | -
MAR08627 | N-acetyl-L-aspartate [mitochondria] => N-acetyl-L-aspartate [cytosol] | several | - | - | - Closed in the default model.
Transport of N-Acetyl-L-Aspartate | 3 Na+ [cytosol] + N-acetyl-L-aspartate [cytosol] => 3 Na+ [extracellular] + N-acetyl-L-aspartate [extracellular] | several | - | - | 15836629 Closed in the default model.
MAR08680 | corticosterone [cytosol] => corticosterone [mitochondria] | several | - | - | - Closed in the default model.
MAR08776 | hydroxypyruvate [cytosol] <=> hydroxypyruvate [mitochondria] | several | - | - | -
MAR08848 | thiocyanate [mitochondria] => thiocyanate [cytosol] | several | - | - | -
MAR06514 | thiocyanate [cytosol] <=> thiocyanate [extracellular] | several | - | - | -
MAR09174 | itaconate [cytosol] => itaconate [mitochondria] | several | - | - | - Closed in the default model.
MAR09194 | agmatine [cytosol] => agmatine [mitochondria] | several | - | - | - Closed in the default model.
MAR09675 | glycolate [mitochondria] <=> glycolate [cytosol] | several | - | - | -
MAR07705 | glycolate [cytosol] => glycolate [peroxisome] | several | - | - | - Closed in the default model.
Diffusion of Glycolate | glycolate [cytosol] <=> glycolate [extracellular] | several | - | - | -
MAR09676 | indoleacetate [mitochondria] <=> indoleacetate [cytosol] | several | - | - | -
Transport of Indole-3-Acetate | indoleacetate [cytosol] <=> indoleacetate [extracellular] | several | - | - | -
MAR09677 | L-1-pyrroline-3-hydroxy-5-carboxylate [mitochondria] <=> L-1-pyrroline-3-hydroxy-5-carboxylate [cytosol] | several | - | - | -
MAR01135 | 20-COOH-LTB4 [cytosol] <=> 20-COOH-LTB4 [peroxisome] | several | - | - | -
MAR01144 | 5-oxo-6-trans-LTB4 [cytosol] <=> 5-oxo-6-trans-LTB4 [peroxisome] | several | - | - | -
MAR01172 | 3-oxo-10(R)-hydroxy-octadeca-(6E,8E,12Z)-trienoate [cytosol] <=> 3-oxo-10(R)-hydroxy-octadeca-(6E,8E,12Z)-trienoate [peroxisome] | several | - | - | -
MAR01188 | 5-oxo-(6E)-12-epi-LTB4 [cytosol] <=> 5-oxo-(6E)-12-epi-LTB4 [peroxisome] | several | - | - | -
MAR01214 | 3-oxo-10(S)-hydroxy-octadeca-(6E,8E,12Z)-trienoate [cytosol] <=> 3-oxo-10(S)-hydroxy-octadeca-(6E,8E,12Z)-trienoate [peroxisome] | several | - | - | -
MAR01242 | 20-COOH-10,11-dihydro-LTB4 [cytosol] => 20-COOH-10,11-dihydro-LTB4 [peroxisome] | several | - | - | - Closed in the default model.
MAR01268 | 10,11-dihydro-LTB4-CoA [cytosol] => 10,11-dihydro-LTB4-CoA [peroxisome] | several | - | - | - Closed in the default model.
MAR01283 | 10,11-dihydro-12-epi-LTB4 [cytosol] <=> 10,11-dihydro-12-epi-LTB4 [peroxisome] | several | - | - | -
MAR01443 | (R)-mevalonate [cytosol] <=> (R)-mevalonate [peroxisome] | several | - | SLC16A1 | 17180682
MAR02067 | estrone-2,3-quinone [cytosol] <=> estrone-2,3-quinone [peroxisome] | several | - | - | -
MAR02082 | estrone-3,4-quinone [cytosol] <=> estrone-3,4-quinone [peroxisome] | several | - | - | -
MAR02093 | 17beta-estradiol-3,4-quinone [cytosol] <=> 17beta-estradiol-3,4-quinone [peroxisome] | several | - | - | -
MAR02104 | 17beta-estradiol-2,3-quinone [cytosol] <=> 17beta-estradiol-2,3-quinone [peroxisome] | several | - | - | -
MAR02407 | (6Z,9Z,12Z,15Z,18Z)-tetracosapentaenoyl-CoA [cytosol] <=> (6Z,9Z,12Z,15Z,18Z)-tetracosapentaenoyl-CoA [peroxisome] | several | - | ABCD1 | -
MAR02509 | (6Z,9Z,12Z,15Z,18Z,21Z)-tetracosahexaenoyl-CoA [cytosol] <=> (6Z,9Z,12Z,15Z,18Z,21Z)-tetracosahexaenoyl-CoA [peroxisome] | several | - | ABCD1 | -
MAR02547 | 5-oxo-EPE [cytosol] <=> 5-oxo-EPE [peroxisome] | several | - | - | -
MAR03008 | ATP [cytosol] + H2O [cytosol] + propanoyl-CoA [cytosol] => ADP [cytosol] + H+ [cytosol] + Pi [cytosol] + propanoyl-CoA [peroxisome] | several | - | IDH3G or PDZD4 or ABCD1 or SLC6A8 or PNCK or DUSP9 or SSR4 or SRPK3 or BCAP31 or PLXNB3 or L1CAM | 18619829 Closed in the default model.
MAR03017 | (13Z)-eicosenoyl-CoA [cytosol] + ATP [cytosol] + H2O [cytosol] => (13Z)-eicosenoyl-CoA [peroxisome] + ADP [cytosol] + H+ [cytosol] + Pi [cytosol] | several | - | IDH3G or PDZD4 or ABCD1 or SLC6A8 or PNCK or DUSP9 or SSR4 or SRPK3 or BCAP31 or PLXNB3 or L1CAM | 18619829
MAR03018 | tricosanoyl-CoA [cytosol] <=> tricosanoyl-CoA [peroxisome] | several | - | ABCD1 | -
MAR03020 | (15Z)-tetracosenoyl-CoA [cytosol] => (15Z)-tetracosenoyl-CoA [peroxisome] | several | - | ABCD1 | -
MAR03021 | 12,15,18,21-tetracosatetraenoyl-CoA [cytosol] <=> 12,15,18,21-tetracosatetraenoyl-CoA [peroxisome] | several | - | ABCD1 | -
MAR03022 | hexacosanoyl-CoA [cytosol] <=> hexacosanoyl-CoA [peroxisome] | several | - | ABCD1 | 18757502
MAR03023 | hexacosenoyl-CoA [cytosol] => hexacosenoyl-CoA [peroxisome] | several | - | ABCD1 | -
MAR03024 | (9Z,12Z,15Z,18Z,21Z)-tetracosapentaenoyl-CoA [cytosol] <=> (9Z,12Z,15Z,18Z,21Z)-tetracosapentaenoyl-CoA [peroxisome] | several | - | ABCD1 | -
MAR03025 | (9Z,12Z,15Z,18Z)-tetracosatetraenoyl-CoA [cytosol] <=> (9Z,12Z,15Z,18Z)-tetracosatetraenoyl-CoA [peroxisome] | several | - | ABCD1 | -
MAR03473 | AMP [peroxisome] + ATP [cytosol] => AMP [cytosol] + ATP [peroxisome] | several | - | SLC25A17 | 16756494, 9874197, 12445829, 14598172, 18406340, 9759482
MAR03947 | H2O2 [cytosol] => H2O2 [peroxisome] | several | - | - | - Closed in the default model.
MAR03948 | isopentenyl-pPP [cytosol] <=> isopentenyl-pPP [peroxisome] | several | - | - | -
MAR04469 | hydroxypyruvate [cytosol] => hydroxypyruvate [peroxisome] | several | - | - | - Closed in the default model.
MAR04890 | H2O [cytosol] => H2O [peroxisome] | several | - | - | 3888072, 4684694 Closed in the default model.
MAR04900 | O2 [cytosol] <=> O2 [peroxisome] | several | - | - | -
MAR04908 | ADP [cytosol] + ATP [peroxisome] <=> ADP [peroxisome] + ATP [cytosol] | several | - | NME1-NME2 or NME3 or NME4 or NME5 or NME7 or AK9 or NME6 or NME1 or NME2 | 1459, 18406340, 8132483, 14598172
MAR04915 | CoA [cytosol] => CoA [peroxisome] | several | - | - | 14598172 Closed in the default model.
MAR04924 | CO2 [cytosol] <=> CO2 [peroxisome] | several | - | - | 3888072, 911815
MAR04945 | formyl-CoA [cytosol] <=> formyl-CoA [peroxisome] | several | - | - | 11300510, 16171773, 18288723, 3768436, 911815
MAR05344 | H+ [cytosol] + Pi [cytosol] => H+ [peroxisome] + Pi [peroxisome] | several | - | - | 8691743 Closed in the default model.
MAR05346 | PPi [cytosol] <=> PPi [peroxisome] | several | - | - | 3031070, 6253473
MAR05362 | propanoyl-CoA [cytosol] => propanoyl-CoA [peroxisome] | several | - | - | - Closed in the default model.
MAR05453 | Na+ [cytosol] => Na+ [peroxisome] | several | - | - | - Closed in the default model.
MAR07590 | acylglycerone-phosphate [cytosol] <=> acylglycerone-phosphate [peroxisome] | several | - | - | -
MAR07596 | alkyl-glycerone-3-phosphate [cytosol] <=> alkyl-glycerone-3-phosphate [peroxisome] | several | - | - | -
MAR07707 | glyoxalate [cytosol] <=> glyoxalate [peroxisome] | several | - | - | -
MAR07771 | NAD+ [peroxisome] => NAD+ [cytosol] | several | - | - | - Closed in the default model.
MAR07775 | NADH [cytosol] => NADH [peroxisome] | several | - | - | - Closed in the default model.
MAR07777 | NADP+ [peroxisome] => NADP+ [cytosol] | several | - | - | -
MAR07779 | NADPH [cytosol] => NADPH [peroxisome] | several | - | - | -
MAR07782 | ADP [cytosol] => ADP [peroxisome] | several | - | - | - Closed in the default model.
MAR07783 | AMP [cytosol] => AMP [peroxisome] | several | - | - | - Closed in the default model.
MAR07785 | ATP [cytosol] => ATP [peroxisome] | several | - | - | - Closed in the default model.
MAR07788 | FADH2 [cytosol] => FADH2 [peroxisome] | several | - | - | - Closed in the default model.
MAR07790 | FAD [cytosol] => FAD [peroxisome] | several | - | - | - Closed in the default model.
MAR08020 | 1-piperideine-6-carboxylate [cytosol] <=> 1-piperideine-6-carboxylate [peroxisome] | several | - | - | -
MAR08359 | acetaldehyde [cytosol] <=> acetaldehyde [peroxisome] | several | - | - | -
MAR08414 | O2- [cytosol] <=> O2- [peroxisome] | several | - | - | -
MAR08754 | hypoxanthine [cytosol] => hypoxanthine [peroxisome] | several | - | - | - Closed in the default model.
MAR08756 | ethanol [cytosol] <=> ethanol [peroxisome] | several | - | - | -
MAR08860 | urate [peroxisome] => urate [cytosol] | several | - | - | - Closed in the default model.
MAR08926 | NH3 [cytosol] <=> NH3 [peroxisome] | several | - | - | -
MAR09181 | D-arginine [cytosol] <=> D-arginine [peroxisome] | several | - | - | -
MAR09680 | OAA [peroxisome] <=> OAA [cytosol] | several | - | - | -
Transport of Oxaloacetate, Proton Symport | H+ [cytosol] + OAA [cytosol] => H+ [extracellular] + OAA [extracellular] | several | - | - | 10722937 Closed in the default model.
MAR01090 | acetyl-CoA [cytosol] <=> acetyl-CoA [nucleus] | several | - | - | -
MAR01095 | H+ [cytosol] => H+ [nucleus] | several | - | - | - Closed in the default model.
MAR04274 | deamido-NAD [cytosol] <=> deamido-NAD [nucleus] | several | - | - | -
MAR04277 | NH3 [cytosol] <=> NH3 [nucleus] | several | - | - | -
MAR04535 | CMP-N-acetylneuraminate [cytosol] <=> CMP-N-acetylneuraminate [nucleus] | several | - | SLC35A1 | -
MAR04893 | H2O [cytosol] <=> H2O [nucleus] | several | - | - | -
MAR04904 | O2 [cytosol] <=> O2 [nucleus] | several | - | - | -
MAR04916 | CoA [cytosol] <=> CoA [nucleus] | several | - | - | 14598172
MAR05422 | PPi [cytosol] <=> PPi [nucleus] | several | - | - | -
MAR05423 | CTP [cytosol] <=> CTP [nucleus] | several | - | - | -
MAR06617 | thioredoxin [cytosol] <=> thioredoxin [nucleus] | several | - | - | -
MAR06619 | oxidized thioredoxin [cytosol] <=> oxidized thioredoxin [nucleus] | several | - | - | -
MAR07653 | 5-pp-inspP5 [cytosol] => 5-pp-inspP5 [nucleus] | several | - | - | - Closed in the default model.
MAR07664 | biocytin [cytosol] <=> biocytin [nucleus] | several | - | - | -
MAR07712 | AMP [cytosol] <=> AMP [nucleus] | several | - | - | -
MAR07763 | H2O2 [cytosol] <=> H2O2 [nucleus] | several | - | - | -
MAR07764 | Pi [cytosol] <=> Pi [nucleus] | several | - | - | -
MAR07765 | SAM [cytosol] <=> SAM [nucleus] | several | - | - | -
MAR07767 | SAH [cytosol] <=> SAH [nucleus] | several | - | - | -
MAR07773 | NAD+ [cytosol] <=> NAD+ [nucleus] | several | - | - | -
MAR07786 | ATP [cytosol] <=> ATP [nucleus] | several | - | - | -
MAR07792 | GTP [cytosol] <=> GTP [nucleus] | several | - | - | -
MAR07795 | ITP [cytosol] => ITP [nucleus] | several | - | - | - Closed in the default model.
MAR07796 | UTP [cytosol] <=> UTP [nucleus] | several | - | (NUP160 and NUP133 and NUP37 and NUP98 and NUP107 and NUP43 and NUP85) or NUP50 or NUP188 or NUP93 or NUP88 or NUP155 or NUP153 or NUP214 or NUP210 or NUP42 or NUP54 or NUP58 or NUP210L or RANBP2 or NUP205 or NUP35 or NUP62CL or NUP62 or LENG9 | -
MAR07855 | dITP [cytosol] => dITP [nucleus] | several | - | - | - Closed in the default model.
MAR07857 | dTTP [cytosol] => dTTP [nucleus] | several | - | - | - Closed in the default model.
MAR07860 | dCTP [cytosol] <=> dCTP [nucleus] | several | - | - | -
MAR07877 | dIDP [cytosol] => dIDP [nucleus] | several | - | - | - Closed in the default model.
MAR08024 | [protein]-L-lysine [cytosol] => [protein]-L-lysine [nucleus] | several | - | - | - Closed in the default model.
MAR08028 | [protein]-N6,N6,N6-trimethyl-L-lysine [nucleus] => [protein]-N6,N6,N6-trimethyl-L-lysine [endoplasmic reticulum] | several | - | - | -
MAR08082 | cGMP [cytosol] => cGMP [nucleus] | several | - | - | - Closed in the default model.
MAR08412 | O2- [cytosol] <=> O2- [nucleus] | several | - | - | -
MAR08639 | DNA [cytosol] <=> DNA [nucleus] | several | - | NUP160 and TPR and NDC1 and NUP133 and NUP37 and SEH1L and NUP50 and AAAS and NUP188 and RAE1 and NUP93 and NUP88 and NUP98 and NUP107 and NUP155 and GLE1 and NUP43 and NUP153 and NUP85 and NUP214 and NUP210 and NUP42 and NUP54 and NUP58 and RANBP2 and AHCTF1 and NUP205 and SEC13 and DDX19B and NUP35 and POM121 and NUP62 | -
MAR08789 | nicotinamide D-ribonucleotide [cytosol] <=> nicotinamide D-ribonucleotide [nucleus] | several | - | - | -
MAR08837 | phosphatidylinositol-4,5-bisphosphate [cytosol] => phosphatidylinositol-4,5-bisphosphate [nucleus] | several | - | - | - Closed in the default model.
MAR08838 | 1-phosphatidyl-1D-myo-inositol-4-phosphate [cytosol] <=> 1-phosphatidyl-1D-myo-inositol-4-phosphate [nucleus] | several | - | - | -
MAR08839 | 1D-myo-inositol-1,3,4,5,6-pentakisphosphate [cytosol] <=> 1D-myo-inositol-1,3,4,5,6-pentakisphosphate [nucleus] | several | - | - | -
MAR08840 | 1D-myo-inositol-1,3,4,6-tetrakisphosphate [cytosol] <=> 1D-myo-inositol-1,3,4,6-tetrakisphosphate [nucleus] | several | - | - | -
MAR08841 | 1D-myo-inositol-1,4-bisphosphate [cytosol] <=> 1D-myo-inositol-1,4-bisphosphate [nucleus] | several | - | - | -
MAR08842 | inositol-1-phosphate [cytosol] <=> inositol-1-phosphate [nucleus] | several | - | - | -
MAR08843 | myo-inositol-hexakisphosphate [cytosol] => myo-inositol-hexakisphosphate [nucleus] | several | - | - | - Closed in the default model.
MAR08844 | 1D-myo-inositol-bisdiphosphate-tetrakisphosphate [cytosol] => 1D-myo-inositol-bisdiphosphate-tetrakisphosphate [nucleus] | several | - | - | - Closed in the default model.
MAR08845 | triphosphate [cytosol] <=> triphosphate [nucleus] | several | - | - | -
MAR08909 | IDP [cytosol] => IDP [nucleus] | several | - | - | - Closed in the default model.
MAR09673 | tetrahydrobiopterin [nucleus] <=> tetrahydrobiopterin [cytosol] | several | - | - | -
Transport of 5,6,7,8-Tetrahydrobiopterin | tetrahydrobiopterin [cytosol] <=> tetrahydrobiopterin [extracellular] | several | - | - | 24870542
MAR09674 | 1,2-diacylglycerol-LD-TAG pool [nucleus] => 1,2-diacylglycerol-LD-TAG pool [cytosol] | several | - | - | - Closed in the default model.
Diacylglycerol Transport | 1,2-diacylglycerol-LD-TAG pool [extracellular] <=> 1,2-diacylglycerol-LD-TAG pool [cytosol] | several | 2.7.1.107 | - | -
MAR00791 | D-galactosyl-N-acylsphingosine [cytosol] <=> D-galactosyl-N-acylsphingosine [lysosome] | several | - | - | -
MAR00796 | SM pool [cytosol] <=> SM pool [lysosome] | several | - | - | -
MAR05249 | SM pool [lysosome] => SM pool [endoplasmic reticulum] | several | - | - | -
MAR00798 | sphingosine [cytosol] <=> sphingosine [lysosome] | several | - | - | -
MAR00802 | globotriaosylceramide [cytosol] <=> globotriaosylceramide [lysosome] | several | - | - | -
MAR00831 | GM1 [cytosol] => GM1 [lysosome] | several | - | - | - Closed in the default model.
MAR00913 | psychosine [cytosol] <=> psychosine [lysosome] | several | - | - | -
MAR00929 | PAPS [cytosol] => PAPS [lysosome] | several | - | - | - Closed in the default model.
MAR02087 | 4-hydroxy-17beta-estradiol [cytosol] <=> 4-hydroxy-17beta-estradiol [lysosome] | several | - | - | -
MAR02090 | 17beta-estradiol-3,4-semiquinone [cytosol] <=> 17beta-estradiol-3,4-semiquinone [lysosome] | several | - | - | -
MAR02101 | 17beta-estradiol-2,3-semiquinone [cytosol] <=> 17beta-estradiol-2,3-semiquinone [lysosome] | several | - | - | -
MAR03987 | chitobiose [extracellular] => chitobiose [lysosome] | several | - | - | 17267599
MAR04887 | H2O [cytosol] => H2O [lysosome] | several | - | - | 3888072, 4684694
MAR04907 | ADP [lysosome] + ATP [cytosol] => ADP [cytosol] + ATP [lysosome] | several | - | NME1-NME2 or NME3 or NME4 or NME5 or NME7 or AK9 or NME6 or NME1 or NME2 | 1459, 18406340, 8132483, 14598172
MAR04962 | N-acetylglucosamine [lysosome] => N-acetylglucosamine [cytosol] | several | - | - | 3988731, 6706970, 7050120
MAR04960 | N-acetylglucosamine [cytosol] => N-acetylglucosamine [endoplasmic reticulum] | several | - | - | 3988731, 6706970, 7050120 Closed in the default model.
MAR05047 | Pi [lysosome] => Pi [cytosol] | several | - | SLC25A19 | 8691743
MAR05048 | arginine [lysosome] => arginine [cytosol] | several | - | SLC36A1 | 17466261, 7718542, 10049700, 10072483, 10391915, 10574970, 11004451, 11311135, 11389679, 11557028, 11564694, 11742812, 11827462, 12117417, 12824232, 14574404, 14770310, 7690540, 9751058, 9759917, 12883891, 16288981, 1904693, 4424190, 6432599, 9868191, 15465786, 16082501
MAR05049 | asparagine [lysosome] => asparagine [cytosol] | several | - | SLC36A1 | 11452978
MAR05050 | aspartate [lysosome] => aspartate [cytosol] | several | - | SLC36A1 | -
MAR05051 | cysteine [lysosome] => cysteine [cytosol] | several | - | SLC36A1 | 911815
MAR05052 | glutamine [lysosome] => glutamine [cytosol] | several | - | SLC36A1 | 11311135, 11742806, 15280038, 16785209, 9829974
MAR05053 | glycine [lysosome] => glycine [cytosol] | several | - | SLC36A1 | 16171773, 911815 Closed in the default model.
MAR05054 | histidine [lysosome] => histidine [cytosol] | several | - | SLC36A1 | 14770310, 11004451, 15465786, 16082501, 17466261, 7718542, 10049700, 10072483, 10391915, 10574970, 11311135, 11389679, 11557028, 11564694, 11742812, 11827462, 12117417, 12824232, 14574404, 7690540, 9751058, 9759917, 12883891, 16288981, 1904693, 4424190, 6432599, 9868191 Closed in the default model.
MAR05055 | leucine [lysosome] => leucine [cytosol] | several | - | SLC36A1 | 911815, 12930836, 16288981
MAR05056 | lysine [lysosome] => lysine [cytosol] | several | - | SLC36A1 | 17466261, 7718542, 10049700, 10072483, 10391915, 10574970, 11004451, 11311135, 11389679, 11557028, 11564694, 11742812, 11827462, 12117417, 12824232, 14574404, 14770310, 7690540, 9751058, 9759917, 12883891, 16288981, 1904693, 4424190, 6432599, 9868191, 15465786, 16082501
MAR05057 | methionine [lysosome] => methionine [cytosol] | several | - | SLC36A1 | 12930836, 16288981, 911815, 10049700, 10574970, 11389679, 11557028, 11564694, 12824232, 14574404
MAR05058 | phenylalanine [lysosome] => phenylalanine [cytosol] | several | - | SLC36A1 | 10049700, 10574970, 11389679, 11557028, 11564694, 12824232, 14574404
MAR05059 | proline [lysosome] => proline [cytosol] | several | - | SLC36A1 | 11004451, 911815 Closed in the default model.
MAR05060 | serine [lysosome] => serine [cytosol] | several | - | SLC36A1 | 11004451, 911815
MAR05061 | tryptophan [lysosome] => tryptophan [cytosol] | several | - | SLC36A1 | -
MAR05062 | tyrosine [lysosome] => tyrosine [cytosol] | several | - | OCA2 or SLC36A1 | 12930836, 16288981, 911815, 10049700, 10574970, 11389679, 11557028, 11564694, 12824232, 14574404
MAR05063 | valine [lysosome] => valine [cytosol] | several | - | SLC36A1 | -
MAR05064 | alanine [lysosome] => alanine [cytosol] | several | - | SLC36A1 | 4684694, 911815 Closed in the default model.
MAR05065 | isoleucine [lysosome] => isoleucine [cytosol] | several | - | SLC36A1 | 11004451, 11078698, 11311135, 11742806, 16785209, 911815
MAR05066 | threonine [lysosome] => threonine [cytosol] | several | - | SLC36A1 | 911815
MAR05067 | glutamate [lysosome] => glutamate [cytosol] | several | - | SLC36A1 | -
MAR05226 | GM2A [cytosol] => GM2A [lysosome] | several | - | - | - Closed in the default model.
MAR05228 | apocytochrome-C [cytosol] => apocytochrome-C [lysosome] | several | - | - | - Closed in the default model.
MAR05230 | LPL [cytosol] => LPL [lysosome] | several | - | - | - Closed in the default model.
MAR07199 | [protein]-L-serine [cytosol] => [protein]-L-serine [lysosome] | several | - | - | - Closed in the default model.
MAR07198 | [protein]-L-serine [lysosome] <=> [protein]-L-serine [endoplasmic reticulum] | several | - | - | -
MAR07432 | [protein]-L-serine [Golgi apparatus] <=> [protein]-L-serine [lysosome] | several | - | - | -
MAR07252 | D-xylose [lysosome] => D-xylose [cytosol] | several | - | - | -
MAR08867 | D-xylose [cytosol] <=> D-xylose [extracellular] | several | - | SLC2A3 | -
MAR07283 | [protein]-L-asparagine [cytosol] <=> [protein]-L-asparagine [lysosome] | several | - | - | -
MAR07284 | [protein]-L-asparagine [lysosome] <=> [protein]-L-asparagine [endoplasmic reticulum] | several | - | - | -
MAR07430 | mannose [lysosome] => mannose [cytosol] | several | - | - | -
MAR04973 | mannose [cytosol] <=> mannose [extracellular] | several | - | SLC2A3 or SLC2A1 or SLC2A2 | 12750891
MAR04975 | mannose [extracellular] + Na+ [extracellular] => mannose [cytosol] + Na+ [cytosol] | several | - | SLC5A9 | - Closed in the default model.
MAR07470 | UDP-N-acetyl-D-galactosamine [cytosol] <=> UDP-N-acetyl-D-galactosamine [lysosome] | several | - | - | -
MAR07711 | AMP [cytosol] <=> AMP [lysosome] | several | - | - | -
MAR07720 | CMP [cytosol] <=> CMP [lysosome] | several | - | - | -
MAR07724 | dTMP [cytosol] <=> dTMP [lysosome] | several | - | - | -
MAR07730 | CoA [cytosol] => CoA [lysosome] | several | - | - | - Closed in the default model.
MAR07732 | dephospho-CoA [cytosol] => dephospho-CoA [lysosome] | several | - | - | - Closed in the default model.
MAR07762 | H2O2 [cytosol] => H2O2 [lysosome] | several | - | - | - Closed in the default model.
MAR07799 | ATP [cytosol] + 3 H+ [cytosol] + H2O [cytosol] => ADP [cytosol] + 4 H+ [lysosome] + Pi [cytosol] | several | - | ATP6V0A1 or ATP6V1H or ATP6AP1 or ATP6V0A4 or TCIRG1 or ATP6V0B or ATP6V0D2 or ATP6V0D1 or ATP6V0A2 or ATP6V0C | - Closed in the default model.
MAR07907 | de-Fuc form of PA6 [extracellular] => de-Fuc form of PA6 [lysosome] | several | - | - | - Closed in the default model.
MAR07927 | 10-formyl-THF [cytosol] => 10-formyl-THF [lysosome] | several | - | - | - Closed in the default model.
MAR08118 | pentaglutamyl-folate(DHF) [cytosol] => pentaglutamyl-folate(DHF) [lysosome] | several | - | - | - Closed in the default model.
MAR08131 | dihydrofolate [cytosol] => dihydrofolate [lysosome] | several | - | - | - Closed in the default model.
MAR08196 | beta-GalNAc-globoside [cytosol] => beta-GalNAc-globoside [lysosome] | several | - | - | - Closed in the default model.
MAR08200 | alpha-GalNAc-globoside [cytosol] <=> alpha-GalNAc-globoside [lysosome] | several | - | - | -
MAR08203 | globoside [cytosol] => globoside [lysosome] | several | - | - | - Closed in the default model.
MAR08208 | sulfatide galactocerebroside [cytosol] <=> sulfatide galactocerebroside [lysosome] | several | - | - | -
MAR08216 | digalactosylceramide [cytosol] <=> digalactosylceramide [lysosome] | several | - | - | -
MAR08370 | N-acetylgalactosamine [lysosome] => N-acetylgalactosamine [cytosol] | several | - | - | -
MAR08193 | N-acetylgalactosamine [cytosol] => N-acetylgalactosamine [Golgi apparatus] | several | - | - | - Closed in the default model.
N-Acetylgalactosamine Export | N-acetylgalactosamine [cytosol] => N-acetylgalactosamine [extracellular] | several | - | - | 25901891
MAR08588 | maltose [cytosol] <=> maltose [lysosome] | several | - | - | -
MAR08590 | maltotriose [cytosol] <=> maltotriose [lysosome] | several | - | - | -
MAR08753 | methanol [cytosol] => methanol [lysosome] | several | - | - | - Closed in the default model.
MAR08765 | galactose [lysosome] => galactose [cytosol] | several | - | - | -
MAR04858 | galactose [cytosol] => galactose [extracellular] | several | - | SLC2A3 or SLC2A1 or SLC2A8 or SLC2A2 or SLC2A10 | 11780753, 11882499, 12750891, 16669350, 1701966, 3399500 Closed in the default model.
MAR08876 | galactose [extracellular] + Na+ [extracellular] => galactose [cytosol] + Na+ [cytosol] | several | - | SLC5A9 | - Closed in the default model.
D-Galactose Transport via Proton Symport | galactose [extracellular] + 2 H+ [extracellular] <=> galactose [cytosol] + 2 H+ [cytosol] | several | 2.4.1.92 | SLC5A1 | 11024018, 11034615, 12748858, 2490366, 8063771
MAR08877 | galactose [extracellular] + 2 Na+ [extracellular] => galactose [cytosol] + 2 Na+ [cytosol] | several | - | SLC5A1 | -
Transport of D-Galactose from Extracellular Space to Cytosol of Mucosal Cells in Small Intestine | ATP [cytosol] + galactose [extracellular] + H2O [cytosol] + 2 Na+ [extracellular] => ADP [cytosol] + galactose [cytosol] + H+ [cytosol] + 2 Na+ [cytosol] + Pi [cytosol] | several | - | SLC5A1 | 20522896, 14642859
MAR08858 | UDP [cytosol] <=> UDP [lysosome] | several | - | - | -
MAR08875 | 6-deoxy-L-galactose [lysosome] => 6-deoxy-L-galactose [cytosol] | several | - | - | -
MAR08885 | glucose [lysosome] => glucose [cytosol] | several | - | - | -
MAR05029 | glucose [cytosol] => glucose [extracellular] | several | - | SLC2A3 or SLC2A9 or SLC2A1 or SLC2A11 or SLC2A8 or SLC5A2 or SLC2A5 or SLC2A12 or SLC2A6 or SLC2A2 or SLC2A14 or SLC2A4 or SLC2A7 or SLC2A10 | 11780753, 11780754, 11882499, 16314530, 16669350, 9770484 Closed in the default model.
MAR05450 | glucose [extracellular] + Na+ [extracellular] => glucose [cytosol] + Na+ [cytosol] | several | - | SLC5A9 or SLC5A2 or SLC5A12 or SLC5A10 or SLC5A11 | 12748858 Closed in the default model.
MAR07675 | glucose [cytosol] <=> glucose [Golgi apparatus] | several | - | SLC2A1 | -
MAR05027 | glucose [cytosol] => glucose [endoplasmic reticulum] | several | - | SLC2A1 | 11780753, 11780754, 11882499, 16314530, 16669350, 9770484 Closed in the default model.
Glucose Transport via Membrane Vesicle | glucose [endoplasmic reticulum] => glucose [extracellular] | several | 3.2.1.31 | - | 11882499
MAR08884 | glucose [extracellular] + 2 Na+ [extracellular] => glucose [cytosol] + 2 Na+ [cytosol] | several | - | SLC5A1 | -
Transport of D-Glucose  via Proton Symport | glucose [extracellular] + 2 H+ [extracellular] <=> glucose [cytosol] + 2 H+ [cytosol] | several | 3.2.1.50 | SLC5A1 | 11024018, 11034615, 12748858, 2490366, 8063771
Transport of D-Glucose from Extracellular Space to Cytosol of Mucosal Cells in Small Intestine | ATP [cytosol] + glucose [extracellular] + H2O [cytosol] + 2 Na+ [extracellular] => ADP [cytosol] + glucose [cytosol] + H+ [cytosol] + 2 Na+ [cytosol] + Pi [cytosol] | several | - | SLC5A1 | 20522896, 14642859
MAR08908 | H+ [cytosol] + L-iduronic acid [cytosol] <=> H+ [lysosome] + L-iduronic acid [lysosome] | several | - | SLC17A5 | -
MAR09672 | fatty acid pool [lysosome] => fatty acid pool [cytosol] | several | - | - | -
MAR08720 | fatty acid pool [cytosol] => fatty acid pool [extracellular] | several | - | - | - Closed in the default model.
fatty acid pool transport (Cytosol to Peroxisome) | fatty acid pool [cytosol] <=> fatty acid pool [peroxisome] | several | - | - | -
MAR00612 | CDP-diacylglycerol-LD-PI pool [lysosome] => CDP-diacylglycerol-LD-PI pool [endoplasmic reticulum] | several | - | - | - Closed in the default model.
MAR04961 | N-acetylglucosamine [lysosome] => N-acetylglucosamine [endoplasmic reticulum] | several | - | - | 3988731, 6706970, 7050120 Closed in the default model.
MAR05250 | PI pool [lysosome] => PI pool [endoplasmic reticulum] | several | - | - | -
MAR00467 | PI pool [cytosol] <=> PI pool [endoplasmic reticulum] | several | - | - | -
MAR05251 | PC-LD pool [lysosome] => PC-LD pool [endoplasmic reticulum] | several | - | - | -
MAR00461 | PC-LD pool [cytosol] <=> PC-LD pool [endoplasmic reticulum] | several | - | PCTP | -
MAR05252 | PE-LD pool [lysosome] => PE-LD pool [endoplasmic reticulum] | several | - | - | -
Transport of Lysophosphatidylethanolamine | 2 PE-LD pool [cytosol] <=> 2 PE-LD pool [endoplasmic reticulum] | several | - | FABP1 | 9555061, 18511927, 9054409, 9082452, 19019918
MAR05253 | PS-LD pool [lysosome] => PS-LD pool [endoplasmic reticulum] | several | - | - | -
MAR00466 | PS-LD pool [cytosol] <=> PS-LD pool [endoplasmic reticulum] | several | - | - | -
MAR05255 | 2-lysolecithin pool [lysosome] => 2-lysolecithin pool [endoplasmic reticulum] | several | - | - | -
MAR00462 | 2-lysolecithin pool [cytosol] <=> 2-lysolecithin pool [endoplasmic reticulum] | several | - | - | -
MAR09738 | (10Z)-heptadecenoic acid [lysosome] => (10Z)-heptadecenoic acid [cytosol] | several | - | - | - Closed in the default model.
MAR09739 | (11Z,14Z)-eicosadienoic acid [lysosome] => (11Z,14Z)-eicosadienoic acid [cytosol] | several | - | - | - Closed in the default model.
MAR09740 | (11Z,14Z,17Z)-eicosatrienoic acid [lysosome] => (11Z,14Z,17Z)-eicosatrienoic acid [cytosol] | several | - | - | - Closed in the default model.
MAR09741 | (13Z)-eicosenoic acid [lysosome] => (13Z)-eicosenoic acid [cytosol] | several | - | - | - Closed in the default model.
MAR09742 | (13Z)-octadecenoic acid [lysosome] => (13Z)-octadecenoic acid [cytosol] | several | - | - | - Closed in the default model.
MAR09743 | (13Z,16Z)-docosadienoic acid [lysosome] => (13Z,16Z)-docosadienoic acid [cytosol] | several | - | - | - Closed in the default model.
MAR09744 | (4Z,7Z,10Z,13Z,16Z)-DPA [lysosome] => (4Z,7Z,10Z,13Z,16Z)-DPA [cytosol] | several | - | - | - Closed in the default model.
MAR09745 | (6Z,9Z)-octadecadienoic acid [lysosome] => (6Z,9Z)-octadecadienoic acid [cytosol] | several | - | - | - Closed in the default model.
MAR09746 | (6Z,9Z,12Z,15Z,18Z)-TPA [lysosome] => (6Z,9Z,12Z,15Z,18Z)-TPA [cytosol] | several | - | - | - Closed in the default model.
MAR09747 | (6Z,9Z,12Z,15Z,18Z,21Z)-THA [lysosome] => (6Z,9Z,12Z,15Z,18Z,21Z)-THA [cytosol] | several | - | - | - Closed in the default model.
MAR09748 | (7Z)-octadecenoic acid [lysosome] => (7Z)-octadecenoic acid [cytosol] | several | - | - | - Closed in the default model.
MAR09749 | (7Z)-tetradecenoic acid [lysosome] => (7Z)-tetradecenoic acid [cytosol] | several | - | - | - Closed in the default model.